Betalain biosynthesis in Chromobacterium violaceum (strain ATCC 12472 / DSM 30191 / JCM 1249 / NBRC 12614 / NCIMB 9131 / NCTC 9757)
Subsystem of Path2Models BMID000000140220, a genome-scale metabolic model of Chromobacterium violaceum (strain ATCC 12472 / DSM 30191 / JCM 1249 / NBRC 12614 / NCIMB 9131 / NCTC 9757). It holds 3 reactions and 2 genes.
The model assigns no subsystems; reactions are grouped by the KEGG pathway of their KEGG reaction, so a group may be only a fragment of its pathway. Arrows are two-way because the pipeline did not curate directions.

reaction | equation | compartment | EC | gene rule | PMID
MNXR55970_i: 1,2-Benzenediol:oxygen oxidoreductase | dioxygen + 2 L-tyrosine zwitterion <-> 2 L-dopa zwitterion | intracellular | 1.10.3.1, 1.14.18.1 | CV_RS16080 or MetaCyc_GHUD_3343_MONOMER | -
MNXR5622_i: L-Tyrosine,L-dopa:oxygen oxidoreductase | L-dopa zwitterion + dioxygen + L-tyrosine zwitterion <-> L-dopaquinone zwitterion + H2O + L-dopa zwitterion | intracellular | 1.10.3.1, 1.14.18.1 | CV_RS16080 | -
MNXR55295_i: R02962 | H(+) + leucodopachrome <-> L-dopaquinone zwitterion | intracellular | - | - | -